Reactions with no subsystem in an organism or community that the file does not name
Subsystem of 699034.5.PATRIC.KEGGprot.bhi (csbl/cdifficile_diet_interactions), a genome-scale metabolic model of an organism or community that the file does not name. It holds 98 reactions and 183 genes.
Identifiers like noa:BKM31_32915 are KEGG genes, often of other species, which seem to stand in for this genome's matching genes.

1. Cyanoglycoside glucohydrolase, EC 3.2.1.21
   Cyanoglycoside + H2O <-> Cyanohydrin + D-Glucose  (cytosol)
   Genes: noa:BKM31_32915 or now:GBF35_11770

2. N-Acetylmuramoyl-Ala amidohydrolase, EC 3.5.1.28
   N-Acetylmuramoyl-Ala + H2O <-> N-Acetyl-D-muramoate + L-Alanine  (cytosol)
   Genes: cpo:COPRO5265_1143 or cdc:CD196_2625 or micg:GJV80_20440 or sth:STH1089 or hmo:HM1_2867 or pdc:CDIF630_03024 or cdc:CD196_1488 or cdf:CD630_18980 or cbk:CLL_A3205 or cbol:CGC65_22710 or pek:FFJ24_018405 or cdc:CD196_0734 or carg:RSJ17_10895 or pdc:CDIF630_02416 or meku:HUW50_01510 or bcy:Bcer98_3449 or cdrk:B9W14_18950 or aur:HMPREF9243_1865 or cno:NT01CX_2157 or roc:HF520_02550 or bacy:QF06_16205 or csq:CSCA_5254 or cdf:CD630_35630 or phx:KGNDJEFE_00736 or ctyk:CTK_C04630 or cdf:CD630_01060 or pdc:CDIF630_03047 or eat:EAT1b_2208 or ctyk:CTK_C04620 or bacq:DOE78_23035 or aqt:FN924_06715 or hhw:NCTC503_02168 or fpf:DCC35_18615

3. Protein biosynthesis
   0.5 L-Isoleucine + 0.5 L-Leucine + 0.05 L-Tryptophan + 0.5 L-Valine + 0.5 L-Alanine + 0.25 L-Arginine + 0.5 L-Asparagine + 0.5 L-Aspartate + 0.05 L-Cysteine + 0.25 L-Glutamine + 0.5 L-Glutamate + 0.5 Glycine + 0.05 L-Histidine + 0.5 L-Lysine + 0.25 L-Methionine + 0.5 L-Phenylalanine + 0.25 L-Proline + 0.5 L-Serine + 0.5 L-Threonine + 0.25 L-Tyrosine + H2O + 20 ATP -> Protein biosynthesis + 20 ADP + 20 Phosphate  (cytosol)

4. Biomass Reaction
   0.4 Protein biosynthesis + 0.15 RNA transcription + 0.05 DNA replication + 0.05 Lipid + 0.2 Cell Wall polymer + 0.2 Cofactor Pool + 20 H2O + 20 ATP -> Biomass + 20 ADP + 20 Phosphate  (cytosol)

5. Atp:L-Selenomethione S-Adenosyltransferase, EC 2.5.1.6
   Selenomethionine + H2O + ATP <-> Se-Adenosylselenomethionine + Phosphate + PPi + H+  (cytosol)
   Genes: cdf:CD630_01300

6. CTP:tRNA cytidylyltransferase, EC 2.7.7.72
   CTP + tRNA with a 3' cytidine <-> tRNA with a 3' CC + PPi + H+  (cytosol)
   Genes: cdc:CD196_2312 or taci:TDSAC_1224 or carg:RSJ17_11065

7. ATP:tRNA adenylyltransferase, EC 2.7.7.72
   tRNA with a 3' CC + ATP <-> tRNA with a 3' CCA end + PPi + H+  (cytosol)
   Genes: cdc:CD196_2312 or taci:TDSAC_1224 or carg:RSJ17_11065

8. 4-(phosphonooxy)threonine:NAD oxidoreductase, EC 1.1.1.262
   NAD + 4-(Phosphonooxy)-threonine -> NADH + CO2 + 3-Amino-2-oxopropyl phosphate  (cytosol)
   Genes: rhj:HZY79_12550

9. 2-Propyn-1-al:NAD+ oxidoreductase, EC 1.2.1.3
   2-Propyn-1-al + H2O + NAD <-> Propynoate + NADH + 2 H+  (cytosol)
   Genes: cdc:CD196_2070

10. UDP-N-acetyl-D-glucosamine:protein-O-beta-N-acetyl-D-glucosaminyl transferase, EC 2.4.1.255
   [Protein]-L-serine + UDP-N-acetylglucosamine <-> UDP + [Protein]-3-O-(N-acetyl-D-glucosaminyl)-L-serine  (cytosol)
   Genes: aba:Acid345_4728

11. Purine-Nucleoside:Phosphate Ribosyltransferase, EC 2.4.2.1
   Purine + Ribose 1-phosphate -> Nebularine + Phosphate  (cytosol)
   Genes: ols:Olsu_1422 or cdc:CD196_1084

12. 2-oxoglutarate synthase, EC 1.2.7.3
   Succinyl-CoA + CO2 + H+ + Reducedferredoxin <-> CoA + 2-Oxoglutarate + Oxidizedferredoxin  (cytosol)
   Genes: pdc:CDIF630_02671 or cdf:CD630_01160 or cdf:CD630_01170 or cdf:CD630_21980 or pdc:CDIF630_02672 or cdc:CD196_2063 or cdf:CD630_01150 or cdf:CD630_01180 or pdc:CDIF630_02669 or pdc:CDIF630_02670 or pfu:PF1771 or pdc:CDIF630_02431 or cdc:CD196_2060

13. ATP:adenylylsulfate 3'-phosphotransferase, EC 2.7.1.25
   Adenylylselenate + ATP <-> 3'-Phosphoadenylylselenate + ADP + H+  (cytosol)
   Genes: cace:CACET_c13400 or dvn:HQ394_03370 or siw:GH266_22410 or azz:DEW08_13305 or age:AA314_06455

14. Pled, EC 2.7.7.65
   2 GTP <-> 2 PPi + 2 H+ + cdiGMP  (cytosol)
   Genes: dei:C4375_17490 or cpaf:C6V80_04745 or jal:BZG29_19220 or ddf:DEFDS_0740 or wen:wHa_01880 or tjr:TherJR_1765 or emt:CPZ25_011810 or nap:C3L23_05350 or ome:OLMES_3581 or hebr:AEBR_0662 or pdc:CDIF630_00650 or mpz:Marpi_0688 or mpli:E1742_00420 or orm:HTY61_05640 or mpy:Mpsy_3013 or aell:AELL_1564 or mmaz:MmTuc01_3093 or mbu:Mbur_2108 or aar:Acear_0873 or nap:C3L23_00405 or cdc:CD196_0477 or brn:D1F64_13535 or mgm:Mmc1_2943 or rpg:MA5_02515 or hho:HydHO_1391 or clj:CLJU_c28290 or afl:Aflv_1936 or mbu:Mbur_1899 or pseg:D3H65_14115 or kst:KSMBR1_1896 or mfz:AOB57_012800 or ahs:AHALO_2094 or taf:THA_710 or mls:MSLAZ_1145 or mev:Metev_1159 or paih:ASL14_26080 or acp:A2cp1_2397 or pht:BLM14_10260 or rbe:RBE_0973 or psuu:Psuf_074940 or arc:ABLL_1602 or gtl:EP073_00665 or cthd:CDO33_10005 or mzi:HWN40_06070

15. Phosphodiesterase (Misleading), EC 3.1.4.52
   cdiGMP + H2O <-> 5'-Phosphoguanylyl(3'->5')guanosine + H+  (cytosol)
   Genes: ksc:CD178_02739 or vas:GT360_09370 or enr:H650_10540 or lbq:CKQ53_14005 or pzu:PHZ_c0552 or enf:AKI40_0896 or kna:B0W47_00965 or vcl:VCLMA_A1440

16. rxn03282, EC 1.1.1.1
   5beta-Cholestane-3alpha,7alpha,26-triol + NAD <-> NADH + H+ + 3alpha,7alpha-Dihydroxy-5beta-cholestan-26-al  (cytosol)
   Genes: pfu:PF0075 or toc:Toce_0214

17. 3alpha,7alpha-Dihydroxy-5beta-cholestan-26-al:NAD+ oxidoreductase, EC 1.2.1.3
   3alpha,7alpha-Dihydroxy-5beta-cholestan-26-al + H2O + NAD <-> 3alpha,7alpha-Dihydroxy-5beta-cholestanate + NADH + 2 H+  (cytosol)
   Genes: cdc:CD196_2070

18. NADH:(quinone-acceptor) oxidoreductase, EC 1.6.5.2
   Vitamin K + NADH + H+ <-> Reduced Vitamin K + NAD  (cytosol)
   Genes: dat:HRM2_16600 or cdf:CD630_08100 or rpj:N234_36945 or dto:TOL2_C35980 or bbp:BBPR_1114 or dwd:DSCW_49790 or cdc:CD196_1330 or mhi:Mhar_2273

19. Sterol Nadph Oxygen Oxidoreductase 14 Methyl Cleaving
   2 Obtusifoliol + 2 NADPH + 3 O2 -> 2 Formate + 2 delta8,14 -Sterol + 2 H2O + 2 NADP + 4 H+  (cytosol)
   Genes: mmob:F6R98_20975

20. Lanosterol Nadph Oxygen Oxidoreductase 14 Methyl Cleaving
   2 Lanosterol + 2 NADPH + 3 O2 -> 2 4,4-Dimethyl-5alpha-cholesta-8,14,24-trien-3beta-ol + 2 H2O + 2 NADP + 2 Formate + 4 H+  (cytosol)
   Genes: mmob:F6R98_20975

21. Udp Glucose Nad 6 Oxidoreductase
   H2O + NAD + UDP-glucose -> UDPglucuronate + NADH + 4 H+  (cytosol)
   Genes: cdc:CD196_2612

22. [enzyme]-S-sulfanylcysteine:tRNA-uridine sulfurtransferase(ATP-hydrolysing), EC 2.8.1.4
   tRNA uridine + C15812 + ATP <-> tRNA containing s2U + C15811 + PPi + AMP  (cytosol)
   Genes: pdc:CDIF630_01434 or rxy:Rxyl_1354

23. Diphthine:ammonia ligase (ADP-forming), EC 6.3.1.14, 6.3.2.22
   Diphthine + ATP + NH3 <-> Diphthamide + ADP + Phosphate + H+  (cytosol)
   Genes: pdc:CDIF630_01578

24. Histidinol dehydrogenase, EC 1.1.1.23
   H2O + 2 NAD + L-Histidinol <-> 2 NADH + 3 H+ + L-Histidine  (cytosol)
   Genes: cdf:CD630_15820

25. Hydrogen Sulfide Nadp Oxidoreductase
   3 H2O + NADP + H2S <-> NADPH + 5 H+ + Sulfite  (cytosol)
   Genes: cdc:CD196_2089 or cdf:CD630_22320 or tsh:Tsac_1655 or cdf:CD630_22310

26. O3-Acetyl-L-serine acetate-lyase (adding hydrogen sulfide), EC 2.5.1.47, 2.5.1.49
   H2S2O3 + O-Acetyl-L-serine + trdrd <-> trdox + Acetate + H+ + Sulfite + L-Cysteine  (cytosol)
   Genes: cdf:CD630_15940 or cdf:CD630_16650 or cdf:CD630_18250 or pfla:Pflav_073950

27. Citrate Oxaloacetate-Lyase (Forming Acetate From The Pro-S Carboxymethyl Group Of Citrate), EC 4.1.3.6
   Citrate <-> Acetate + Oxaloacetate  (cytosol)
   Genes: sia:M1425_0440

28. thiazole phosphate synthesis
   ATP + L-Tyrosine + L-Cysteine + 1-deoxy-D-xylulose5-phosphate -> 4-Hydroxy-benzylalcohol + H2O + CO2 + PPi + AMP + L-Alanine + 2 H+ + 4-Methyl-5--2-phosphoethyl-thiazole  (cytosol)

29. 4-hydroxy-benzyl-alcohol dehydrogenase
   4-Hydroxy-benzylalcohol + NAD <-> p-Hydroxybenzaldehyde + NADH + H+  (cytosol)

30. 2'-Deoxyribonucleoside Triphosphate:Oxydized-Thioredoxin 2'-Oxidoreductase, EC 1.17.4.2
   2'-Deoxyribonucleoside triphosphate + H2O + trdox <-> Ribonucleoside triphosphate + trdrd  (cytosol)
   Genes: hsd:SD1D_2239

31. Monocarboxylic acid amide amidohydrolase, EC 3.5.1.4
   Monocarboxylic acid amide + H2O <-> NH3 + Carboxylic acid  (cytosol)
   Genes: vei:Veis_0353 or lagg:B0E33_10030 or fbt:D770_25305

32. 3'(2'),5'-BISPHOSPHATE-NUCLEOTIDASE-RXN, EC 3.1.3.7
   Adenosine 3-5-bisphosphate + H2O -> Phosphate + AMP  (cytosol)
   Genes: dal:Dalk_2742 or kst:KSMBR1_2007 or txy:Thexy_1257 or oho:Oweho_1258 or cdc:CD196_1175

33. dTDPglucose 4-epimerase, EC 5.1.3.2
   dTDPglucose <-> dTDP-galactose  (cytosol)
   Genes: cdc:CD196_2555

34. precorrin-6Y C5,15-methyltransferase (decarboxylating), EC 2.1.1.132
   Cobalt-precorrin 6B + 2 S-Adenosyl-L-methionine <-> Cobalt-precorrin 8 + CO2 + 2 S-Adenosyl-homocysteine + H+  (cytosol)
   Genes: cdc:CD196_3204 or mfs:MFS40622_0928 or cdc:CD196_3203

35. UDP-glucose:ditrans,octacis-undecaprenyl-phosphate glucose phosphotransferase, EC 2.7.8.31
   (2Z,6Z,10Z,14Z,18Z,22Z,26Z,30Z,34E,38E)-3,7,11,15,19,23,27,31,35,39,43-undecamethyltetratetraconta-2,6,10,14,18,22,26,30,34,38,42-undecaen-1-yl phosphate + UDP-glucose <-> alpha-D-Glucopyranosyl-diphospho-ditrans,octacis-undecaprenol + UMP  (cytosol)
   Genes: pbor:BSF38_00473

36. Se-Adenosylselenohomocysteine hydrolase, EC 3.3.1.1
   Se-Adenosylselenohomocysteine + H2O <-> Selenohomocysteine + Adenosine  (cytosol)
   Genes: prg:RB151_009590

37. Dihydrolipoamide Dehydrogenase, EC 1.8.1.4
   Dihydrolipoamide + NAD <-> NADH + H+ + Lipoamide  (cytosol)
   Genes: cdc:CD196_0669 or cdc:CD196_0040

38. 3-Methyl-2-Oxobutanoate:Lipoamide Oxidoreductase(Decarboxylating And Acceptor-2-Methylpropanoylating), EC 1.2.4.4
   3-Methyl-2-oxobutanoate + Lipoamide + H+ -> S-(2-Methylpropionyl)-dihydrolipoamide + CO2  (cytosol)
   Genes: vbs:EGM51_15505

39. 2-oxoisovalerate dehydrogenase, putative / 3-methyl-2-oxobutanoate dehydrogenase, putative / branched-chain alpha-keto acid dehydrogenase E1 alpha subunit, putative, EC 1.2.4.4
   2-Oxo-3-methylvalerate + H+ + Lipoamide <-> S-(2-Methylbutanoyl)-dihydrolipoamide + CO2  (cytosol)
   Genes: vbs:EGM51_15505

40. PYRUVATEDECARB-RXN, EC 1.2.4.1
   Pyruvate + H+ + Lipoamide -> S-Acetyldihydrolipoamide + CO2  (cytosol)
   Genes: lhf:JCM16775_0837 or lgo:JCM16774_1759

41. 6-Phospho-Beta-D-Glucosyl-(1->4)-D-Glucose 6-Phosphoglucohydrolase, EC 3.2.1.86
   cellobiose 6-phoshate + H2O <-> beta-D-Glucose + beta-D-Glucose 6-phosphate  (cytosol)
   Genes: cdc:CD196_2871 or cdc:CD196_2731 or cdc:CD196_2887 or cdc:CD196_2921 or cdc:CD196_0374 or cdc:CD196_0767 or cdc:CD196_2927 or cdc:CD196_2907

42. ATP:N-acetyl-D-glucosamine 1-phosphotransferase, EC 2.7.1.162
   N-Acetyl-beta-D-glucosamine + ATP <-> 2-acetamido-2-deoxy-1-O-phosphonato-alpha-D-glucopyranose + ADP + H+  (cytosol)
   Genes: mro:MROS_1678 or rtr:RTCIAT899_CH00165

43. Nicotinate Nucleotide Pyrophosphate Phosphoribosyltransferase Carboxylating
   3 Quinolinate + H+ + 5 PRPP -> 6 PPi + 13 CO + 3 Nicotinate ribonucleotide  (cytosol)
   Genes: pdc:CDIF630_02610

44. acetyl-CoA:corrinoid protein O-acetyltransferase, EC 2.3.1.169
   Corrinoid + Acetyl-CoA + 2 H+ <-> Methylcorrinoid + CoA + CO  (cytosol)
   Genes: cdf:CD630_07280

45. Aconitate Hydratase, Glyoxysome, EC 4.2.1.3
   Citrate <-> Isocitrate  (cytosol)
   Genes: cdc:CD196_0782

46. Methanol Hydrogen Peroxide Oxidoreductase, EC 1.11.1.21, 1.11.1.6, 1.11.1.7
   Methanol + H2O2 -> 2 H2O + Formaldehyde  (cytosol)
   Genes: rsa:RSal33209_0845

47. (S)-2-Aceto-2-hydroxybutanoate pyruvate-lyase (carboxylating), EC 2.2.1.6
   2-Hydroxyethyl-ThPP + 2-Oxobutyrate <-> TPP + 2-Aceto-2-hydroxybutanoate  (cytosol)
   Genes: cdc:CD196_1437

48. 2-Acetolactate pyruvate-lyase (carboxylating), EC 2.2.1.6
   Pyruvate + 2-Hydroxyethyl-ThPP <-> TPP + ALCTT  (cytosol)
   Genes: cdc:CD196_1437

49. Cytochrome C Oxidase, EC 1.7.2.1, 1.9.3.1
   4 Cytochrome c2+ + O2 + 4 H+ <-> 4 Cytochrome c3+ + 2 H2O  (cytosol)
   Genes: hhy:Halhy_4875

50. (5-L-Glutamyl)-Peptide:Se-Methylselenocysteine 5-Glutamyltransferase, EC 2.3.2.2
   Se-Methylselenocysteine + (5-L-Glutamyl)-peptide <-> 5-L-Glutamyl-Se-methylselenocysteine + Peptide  (cytosol)
   Genes: cdf:CD630_15340 or hpaz:K756_11830

51. gamma-glutamyltranspeptidase family protein, EC 2.3.2.2
   Leukotriene C4 + H2O <-> LTD4 + 2-Aminoglutaric acid  (cytosol)
   Genes: cdf:CD630_15340 or hpaz:K756_11830

52. Gamma Glutamyl Beta Aminopropiononitrile Amidohydrolase
   2-Aminoglutaric acid + H+ + L-3-Cyanoalanine -> gamma-Glutamyl-3-aminopropiononitrile + H2O + CO2  (cytosol)
   Genes: cdf:CD630_15340 or hpaz:K756_11830

53. tRNA-guanine:queuine tRNA-ribosyltransferase, EC 2.4.2.29
   Base Q + tRNA guanine <-> tRNA queuine + Guanine  (cytosol)
   Genes: cdc:CD196_2644 or psf:PSE_3210

54. Fructokinase, EC 2.7.1.1, 2.7.1.4
   ATP + D-Fructose <-> ADP + H+ + D-fructose-6-phosphate  (cytosol)
   Genes: cdc:CD196_1726

55. Teichoic acid biosynthesis
   N-Acetyl-beta-D-mannosaminyl-1,4-N-acetyl-D- glucosaminyldiphosphoundecaprenol + CDPglycerol -> Teichoic acid + CMP  (cytosol)

56. Gram positive cell wall biosynthesis
   1.5 generic peptidoglycan (mass) + 0.05 Teichoic acid -> Cell Wall polymer  (cytosol)

57. DNA replication
   dATP + 0.5 dCTP + TTP + 0.5 dGTP + 4 ATP + H2O -> DNA replication + 4 ADP + 4 Phosphate + PPi  (cytosol)

58. 4-amino-2-methyl-5-phosphomethylpyrimidine synthetase
   H2O + AIR -> 2 Formate + 4 H+ + 4-Amino-5-phosphomethyl-2-methylpyrimidine  (cytosol)

59. protoporphyrinogen oxidase (anaerobic), EC 1.3.3.4
   3 Fumarate + ProtoporphyrinogenIX <-> 3 Succinate + Protoporphyrin  (cytosol)

60. Protoporphyrinogen oxidase, EC 1.3.3.4
   3 O2 + 6 H+ + ProtoporphyrinogenIX <-> 6 H2O + Protoporphyrin  (cytosol)

61. CDP-Diacylglycerol pyrophostatase (n-C14:0), EC 3.6.1.26
   CDP-1,2-ditetradecanoylglycerol + H2O <-> 1,2-ditetradecanoyl-sn-glycerol 3-phosphate + CMP + H+  (cytosol)

62. diacylglycerol kinase (n-C14:0), EC 2.7.1.107
   1,2-Diacyl-sn-glycerol ditetradecanoyl + ATP <-> ADP + 1,2-ditetradecanoyl-sn-glycerol 3-phosphate  (cytosol)

63. Phospholipase A1 (phosphatidate, n-C14:0) (periplasm), EC 3.1.1.32
   H2O + 1,2-ditetradecanoyl-sn-glycerol 3-phosphate <-> H+ + Myristic acid + 2-tetradecanoyl-sn-glycerol 3-phosphate  (cytosol)

64. Lysophospholipase L2 (2-acylglycerophosphotidate, n-C14:0), EC 3.1.1.5
   2-tetradecanoyl-sn-glycerol 3-phosphate + H2O <-> Myristic acid + 2 H+ + Glycerol-3-phosphate  (cytosol)

65. Lysophospholipase L2 (2-acylglycerophosphotidate, n-C18:0), EC 3.1.1.5
   2-octadecanoyl-sn-glycerol 3-phosphate + H2O <-> 2 H+ + Glycerol-3-phosphate + ocdca  (cytosol)

66. Phosphatidylglycerol synthase (n-C14:0), EC 2.7.8.5
   Glycerol-3-phosphate + CDP-1,2-ditetradecanoylglycerol <-> Phosphatidylglycerophosphate ditetradecanoyl + CMP  (cytosol)

67. Lipid composition
   0.005 Phosphatidylglycerophosphate ditetradecanoyl + 0.005 Phosphatidylglycerophosphate dihexadecanoyl + 0.005 Phosphatidylglycerol dioctadecanoyl + 0.005 Diglucosyl-1,2 dipalmitoylglycerol + 0.005 Diglucosyl-1,2 dimyristoylglycerol + 0.005 Monoglucosyl-1,2 dipalmitoylglycerol + 0.005 Monoglucosyl-1,2 dimyristoylglycerol -> Lipid  (cytosol)

68. Phosphatidylglycerol synthase (n-C16:0), EC 2.7.8.5
   CDP-1,2-dihexadecanoylglycerol + Glycerol-3-phosphate <-> Phosphatidylglycerophosphate dihexadecanoyl + CMP  (cytosol)

69. Lysophospholipase L2 (2-acylglycerophosphotidate, n-C16:0), EC 3.1.1.5
   H2O + 2-hexadecanoyl-sn-glycerol 3-phosphate <-> 2 H+ + Glycerol-3-phosphate + Palmitate  (cytosol)

70. Phospholipase A1 (phosphatidate, n-C16:0) (periplasm), EC 3.1.1.32
   H2O + 1,2-dihexadecanoyl-sn-glycerol 3-phosphate <-> 2-hexadecanoyl-sn-glycerol 3-phosphate + H+ + Palmitate  (cytosol)

71. Phospholipase A1 (phosphatidate, n-C18:0) (periplasm), EC 3.1.1.32
   H2O + 1,2-dioctadecanoyl-sn-glycerol 3-phosphate <-> H+ + ocdca + 2-octadecanoyl-sn-glycerol 3-phosphate  (cytosol)

72. alcohol dehydrogenase [NAD(P)+], EC 1.1.1.71
   NAD + H+ + Fenchyl alcohol <-> (R)-(+)-Citronellal + NADH  (cytosol)

73. Aldehyde Dehydrogenase [Nad(P)+], EC 1.2.1.5
   H2O + NAD + (R)-(+)-Citronellal <-> Decanoate + NADH  (cytosol)

74. palmitoyl-UDP-glucosyltransferase (monoglucosyl)
   1,2-Diacyl-sn-glycerol dihexadecanoyl + UDP-glucose <-> Monoglucosyl-1,2 dipalmitoylglycerol + UDP  (cytosol)

75. palmitoyl-UDP-glucosyltransferase (diglucosyl)
   UDP-glucose + Monoglucosyl-1,2 dipalmitoylglycerol <-> Diglucosyl-1,2 dipalmitoylglycerol + UDP  (cytosol)

76. 4-Aminobenzoate Hydroxylase, EC 1.14.13.27
   NADH-P-OR-NOP + O2 + 2 H+ + ABEE <-> p-Aminophenol + NAD(P)+ + H2O + CO2  (cytosol)

77. 4-Hydroxybenzoate,Nad(P)H:Oxygen Oxidoreductase (1-Hydroxylating, Decarboxylating), EC 1.14.13.64
   O2 + 2 H+ + 4-Hydroxybenzoate + NADH-P-OR-NOP <-> H2O + CO2 + Quinol + NAD(P)+  (cytosol)

78. Sodium Pump, EC 3.6.3.9, 7.2.2.l
   2 K+ [extracellular] + H2O [extracellular] + ATP [cytosol] + 3 Na+ [extracellular] <-> ADP [cytosol] + Phosphate [cytosol] + H+ [cytosol] + 2 K+ [cytosol] + 3 Na+ [cytosol]

79. RNA transcription
   0.5 CTP + 0.5 UTP + 2 ATP + 0.5 GTP + H2O -> RNA transcription + 2 ADP + 2 Phosphate + PPi  (cytosol)

80. CDP-Diacylglycerol pyrophostatase (n-C16:0), EC 3.6.1.26
   CDP-1,2-dihexadecanoylglycerol + H2O <-> 1,2-dihexadecanoyl-sn-glycerol 3-phosphate + CMP + H+  (cytosol)

81. diacylglycerol kinase (n-C16:0), EC 2.7.1.107
   ATP + 1,2-Diacyl-sn-glycerol dihexadecanoyl <-> ADP + 1,2-dihexadecanoyl-sn-glycerol 3-phosphate  (cytosol)

82. nitrite oxidase
   O2 + 2 Nitrite -> 2 H+ + 2 Nitrate  (cytosol)

83. myristoyl-UDP-glucosyltransferase (monoglucosyl)
   UDP-glucose + 1,2-Diacyl-sn-glycerol ditetradecanoyl <-> UDP + Monoglucosyl-1,2 dimyristoylglycerol  (cytosol)

84. myristoyl-UDP-glucosyltransferase (diglucosyl)
   Monoglucosyl-1,2 dimyristoylglycerol + UDP-glucose <-> Diglucosyl-1,2 dimyristoylglycerol + UDP  (cytosol)

85. mevalonate kinase (utp)
   Mevalonic acid + UTP <-> UDP + H+ + 5-phosphomevalonate  (cytosol)

86. Peptidoglycan synthesis
   Undecaprenyl-diphospho-N-acetylmuramoyl-(N-acetylglucosamine)-L-alanyl-gamma-D-glutamyl-L-lysyl-D-alanyl-D-alanine + Undecaprenyl-diphospho-N-acetylmuramoyl--N-acetylglucosamine-L-ala-D-glu-meso-2-6-diaminopimeloyl-D-ala-D-ala + 4 ATP + H2O -> generic peptidoglycan (mass) + Bactoprenyl diphosphate + 0.5 D-Alanine + 4 ADP + 4 Phosphate  (cytosol)

87. biotin carboxylase, EC 6.3.4.14
   Holo-[carboxylase] + ATP + H2CO3 <-> Carboxybiotin-carboxyl-carrier protein + ADP + Phosphate + H+  (cytosol)
   Genes: cdf:CD630_19380

88. Acetyl-Coa Carboxylase (Biotin-Dependent), EC 6.4.1.2
   Acetyl-CoA + Carboxybiotin-carboxyl-carrier protein <-> Malonyl-CoA + Holo-[carboxylase]  (cytosol)
   Genes: cdf:CD630_19360 or cdc:CD196_1817

89. fatty acid synthase (n-C10:0)
   octanoate + 2 NADPH + 3 H+ + Malonyl-CoA -> H2O + 2 NADP + CoA + CO2 + Decanoate  (cytosol)

90. fatty acid synthase (n-C8:0), lumped reaction
   6 NADPH + Acetyl-CoA + 8 H+ + 3 Malonyl-CoA -> 2 H2O + 6 NADP + 4 CoA + 3 CO2 + octanoate  (cytosol)

91. cardiolipin hydrolase (periplasm, n-C18:0)
   cardiolipin tetraoctadecanoyl + H2O <-> 1,2-dioctadecanoyl-sn-glycerol 3-phosphate + Phosphatidylglycerol dioctadecanoyl  (cytosol)

92. cardiolipin synthase (periplasmic, n-C18:0)
   2 Phosphatidylglycerol dioctadecanoyl <-> Glycerol + cardiolipin tetraoctadecanoyl  (cytosol)

93. Cofactor Pool
   0.005 K+ + 0.005 BIOT + 0.005 PAN + 0.005 Pyridoxol + 0.005 Folate + 0.005 Nicotinamide + 0.005 ABEE + 0.005 Riboflavin + 0.005 Thiamin + 0.005 Co2+ + 0.005 Mn2+ + 0.005 Mg + 0.005 Na+ + 0.005 Ca2+ + 0.005 Fe2+ + 0.005 Cl- + 0.005 Acetyl-CoA + 0.0005 CoA + 0.0005 FAD + 0.005 NAD + 0.005 NADH + 0.005 NADP + 0.005 NADPH + 0.005 ATP + 0.005 ADP + 0.5 Phosphate + 0.005 PPi + 0.005 GTP + 0.005 GDP -> Cofactor Pool  (cytosol)

94. Phenylacetyl-CoA oxygenase/reductase
   O2 + Phenylacetyl-CoA + H2 <-> 1,2-Dihydroxy-1,2-dihydrophenylacetyl-CoA  (cytosol)

95. 1,2-Dihydroxy-1,2-dihydrophenylacetyl-CoA Hydratase/Isomerase/Ketothiolase complex
   1,2-Dihydroxy-1,2-dihydrophenylacetyl-CoA + 2 H2O + CoA <-> Acetyl-CoA + H+ + (3S)-3-Hydroxyadipyl-CoA + H2  (cytosol)

96. Fatty acid oxidation (tetradecanoate)
   6 NADH + PPi + AMP + 7 Acetyl-CoA + 7 H+ + 6 FADH2 -> 6 H2O + ATP + 6 NAD + 7 CoA + 6 FAD + Myristic acid  (cytosol)

97. Fatty acid oxidation (octadecanoate)
   8 NADH + PPi + AMP + 9 Acetyl-CoA + 9 H+ + 8 FADH2 -> 8 H2O + ATP + 8 NAD + 9 CoA + 8 FAD + ocdca  (cytosol)

98. Fatty acid oxidation (n-C16:0)
   7 NADH + PPi + AMP + 8 Acetyl-CoA + 8 H+ + 7 FADH2 -> 7 H2O + ATP + 7 NAD + 8 CoA + 7 FAD + Palmitate  (cytosol)

Genes: noa:BKM31_32915, now:GBF35_11770, cpo:COPRO5265_1143, cdc:CD196_2625, micg:GJV80_20440, sth:STH1089, hmo:HM1_2867, pdc:CDIF630_03024, cdc:CD196_1488, cdf:CD630_18980, cbk:CLL_A3205, cbol:CGC65_22710, pek:FFJ24_018405, cdc:CD196_0734, carg:RSJ17_10895, pdc:CDIF630_02416, meku:HUW50_01510, bcy:Bcer98_3449, cdrk:B9W14_18950, aur:HMPREF9243_1865, cno:NT01CX_2157, roc:HF520_02550, bacy:QF06_16205, csq:CSCA_5254, cdf:CD630_35630, phx:KGNDJEFE_00736, ctyk:CTK_C04630, cdf:CD630_01060, pdc:CDIF630_03047, eat:EAT1b_2208, ctyk:CTK_C04620, bacq:DOE78_23035, aqt:FN924_06715, hhw:NCTC503_02168, fpf:DCC35_18615, cdf:CD630_01300, ksc:CD178_02739, vas:GT360_09370, enr:H650_10540, lbq:CKQ53_14005, pzu:PHZ_c0552, enf:AKI40_0896, kna:B0W47_00965, vcl:VCLMA_A1440, cdc:CD196_2312, taci:TDSAC_1224, carg:RSJ17_11065, rhj:HZY79_12550, vbs:EGM51_15505, cdc:CD196_2070, aba:Acid345_4728, ols:Olsu_1422, cdc:CD196_1084, pdc:CDIF630_02671, cdf:CD630_01160, cdf:CD630_01170, cdf:CD630_21980, pdc:CDIF630_02672, cdc:CD196_2063, cdf:CD630_01150, cdf:CD630_01180, pdc:CDIF630_02669, pdc:CDIF630_02670, pfu:PF1771, pdc:CDIF630_02431, cdc:CD196_2060, cace:CACET_c13400, dvn:HQ394_03370, siw:GH266_22410, azz:DEW08_13305, age:AA314_06455, dei:C4375_17490, cpaf:C6V80_04745, jal:BZG29_19220, ddf:DEFDS_0740, wen:wHa_01880, tjr:TherJR_1765, emt:CPZ25_011810, nap:C3L23_05350, ome:OLMES_3581, hebr:AEBR_0662, pdc:CDIF630_00650, mpz:Marpi_0688, mpli:E1742_00420, orm:HTY61_05640, mpy:Mpsy_3013, aell:AELL_1564, mmaz:MmTuc01_3093, mbu:Mbur_2108, aar:Acear_0873, nap:C3L23_00405, cdc:CD196_0477, brn:D1F64_13535, mgm:Mmc1_2943, rpg:MA5_02515, hho:HydHO_1391, clj:CLJU_c28290, afl:Aflv_1936, mbu:Mbur_1899, pseg:D3H65_14115, kst:KSMBR1_1896, mfz:AOB57_012800, ahs:AHALO_2094, taf:THA_710, mls:MSLAZ_1145, mev:Metev_1159, paih:ASL14_26080, acp:A2cp1_2397, pht:BLM14_10260, rbe:RBE_0973, psuu:Psuf_074940, arc:ABLL_1602, gtl:EP073_00665, cthd:CDO33_10005, mzi:HWN40_06070, pfu:PF0075, toc:Toce_0214, dat:HRM2_16600, cdf:CD630_08100, rpj:N234_36945, dto:TOL2_C35980, bbp:BBPR_1114, dwd:DSCW_49790, cdc:CD196_1330, mhi:Mhar_2273, cdf:CD630_15940, cdf:CD630_16650, cdf:CD630_18250, pfla:Pflav_073950, mmob:F6R98_20975, cdc:CD196_2612, pdc:CDIF630_01434, rxy:Rxyl_1354, pdc:CDIF630_01578, cdf:CD630_15820, cdc:CD196_2089, cdf:CD630_22320, tsh:Tsac_1655, cdf:CD630_22310, vei:Veis_0353, lagg:B0E33_10030, fbt:D770_25305, dal:Dalk_2742, kst:KSMBR1_2007, txy:Thexy_1257, oho:Oweho_1258, cdc:CD196_1175, cdc:CD196_2555, lhf:JCM16775_0837, lgo:JCM16774_1759, cdc:CD196_3204, mfs:MFS40622_0928, cdc:CD196_3203, pbor:BSF38_00473, prg:RB151_009590, cdc:CD196_0669, cdc:CD196_0040, cdc:CD196_2871, cdc:CD196_2731, cdc:CD196_2887, cdc:CD196_2921, cdc:CD196_0374, cdc:CD196_0767, cdc:CD196_2927, cdc:CD196_2907, mro:MROS_1678, rtr:RTCIAT899_CH00165, sia:M1425_0440, cdf:CD630_19380, pdc:CDIF630_02610, cdc:CD196_0782, cdf:CD630_19360, cdc:CD196_1817, rsa:RSal33209_0845, cdc:CD196_1437, hhy:Halhy_4875, cdf:CD630_07280, cdf:CD630_15340, hpaz:K756_11830, cdc:CD196_2644, psf:PSE_3210, cdc:CD196_1726, hsd:SD1D_2239